XR_BR (itsamit/BovineGut): One carbon pool by folate
Organism: an organism or community that the file does not name
19 reactions and 12 genes.
The model file names no subsystems; reactions are grouped by the subsystem or pathway that their identifiers have in BiGG, VMH, KEGG or MetaCyc, so a group may be only a fragment of its pathway.

- 5-Methyltetrahydrofolate + NADP ⇌ 5-10-Methylenetetrahydrofolate + NADPH + H+ in the c0br. 5-methyltetrahydrofolate:NADP+ oxidoreductase (EC 1.5.1.20), encoded by fig|6666666.1104739.peg.234.
- NADP + 5-10-Methylenetetrahydrofolate ⇌ 5-10-Methenyltetrahydrofolate + NADPH in the c0br. 5,10-methylenetetrahydrofolate:NADP+ oxidoreductase (EC 1.5.1.5), encoded by (fig|6666666.1104739.peg.141) and (fig|6666666.1104739.peg.141).
- H2O + 5-10-Methenyltetrahydrofolate ⇌ H+ + 10-Formyltetrahydrofolate in the c0br. 5,10-Methenyltetrahydrofolate 5-hydrolase(decyclizing) (EC 3.5.4.9), encoded by fig|6666666.1104739.peg.1017 or ((fig|6666666.1104739.peg.141) and (fig|6666666.1104739.peg.141)).
- ATP + Formate + Tetrahydrofolate ⇌ ADP + Phosphate + 10-Formyltetrahydrofolate in the c0br. Formate:tetrahydrofolate ligase (ADP-forming) (EC 6.3.4.3), encoded by fig|6666666.1104739.peg.1017.
- NAD + 5-Methyltetrahydrofolate ⇌ NADH + H+ + 5-10-Methylenetetrahydrofolate in the c0br. 5-methyltetrahydrofolate:NAD+ oxidoreductase (EC 1.5.1.20), encoded by fig|6666666.1104739.peg.234.
- 5-Formyltetrahydrofolate + L-Glutamate ⇌ N-Formyl-L-glutamate + H+ + Tetrahydrofolate in the c0br. 5-Formyltetrahydrofolate:L-glutamate N-formiminotransferase (EC 2.1.2.5), encoded by fig|6666666.1104739.peg.807.
- NADP + Tetrahydrofolate ⇌ NADPH + H+ + Dihydrofolate in the c0br. 5,6,7,8-Tetrahydrofolate:NADP+ oxidoreductase (EC 1.5.1.3), encoded by fig|6666666.1104739.peg.876.
- Dihydrofolate + NADP ⇌ Folate + NADPH + H+ in the c0br. Dihydrofolate:NADP+ oxidoreductase (EC 1.5.1.3), encoded by fig|6666666.1104739.peg.876.
- ATP + 5-Formyltetrahydrofolate → ADP + Phosphate + 5-10-Methenyltetrahydrofolate in the c0br. 5-Formyltetrahydrofolate cyclo-ligase (ADP-forming) (EC 6.3.3.2), encoded by fig|6666666.1104739.peg.976.
- 5-Methyltetrahydrofolate + NADP ⇌ 5-10-Methylenetetrahydrofolate + NADPH + H+ in the c0pr. 5-methyltetrahydrofolate:NADP+ oxidoreductase (EC 1.5.1.20), encoded by fig|6666666.670881.peg.1790.
- NADP + 5-10-Methylenetetrahydrofolate ⇌ 5-10-Methenyltetrahydrofolate + NADPH in the c0pr. 5,10-methylenetetrahydrofolate:NADP+ oxidoreductase (EC 1.5.1.5), encoded by fig|6666666.670881.peg.1218 and fig|6666666.670881.peg.1218.
- H2O + 5-10-Methenyltetrahydrofolate ⇌ H+ + 10-Formyltetrahydrofolate in the c0pr. 5,10-Methenyltetrahydrofolate 5-hydrolase(decyclizing) (EC 3.5.4.9), encoded by fig|6666666.670881.peg.1218 and fig|6666666.670881.peg.1218.
- N-Formyl-GAR + 2 H+ + Tetrahydrofolate ⇌ GAR + H2O + 5-10-Methenyltetrahydrofolate in the c0pr. rxn03005 (EC 2.1.2.2), encoded by fig|6666666.670881.peg.2154.
- H2O + 5-10-Methenyltetrahydrofolate ⇌ H+ + 5-Formyltetrahydrofolate in the c0pr. S Aminomethyldihydrolipoylprotein 6S tetrahydrofolate aminomethyltransferase ammonia forming (EC 2.1.2.10), encoded by fig|6666666.670881.peg.2154.
- 5-Formyltetrahydrofolate + L-Glutamate ⇌ N-Formyl-L-glutamate + H+ + Tetrahydrofolate in the c0pr. 5-Formyltetrahydrofolate:L-glutamate N-formiminotransferase (EC 2.1.2.5), encoded by fig|6666666.670881.peg.230.
- NADP + Tetrahydrofolate ⇌ NADPH + H+ + Dihydrofolate in the c0pr. 5,6,7,8-Tetrahydrofolate:NADP+ oxidoreductase (EC 1.5.1.3), encoded by fig|6666666.670881.peg.1348.
- NADP + Dihydrofolate ⇌ Folate + NADPH + H+ in the c0pr. Dihydrofolate:NADP+ oxidoreductase (EC 1.5.1.3), encoded by fig|6666666.670881.peg.1348.
- ATP + 5-Formyltetrahydrofolate → ADP + Phosphate + 5-10-Methenyltetrahydrofolate in the c0pr. 5-Formyltetrahydrofolate cyclo-ligase (ADP-forming) (EC 6.3.3.2), encoded by fig|6666666.670881.peg.194.
- NAD + 5-Methyltetrahydrofolate ⇌ NADH + H+ + 5-10-Methylenetetrahydrofolate in the c0pr. 5-methyltetrahydrofolate:NAD+ oxidoreductase (EC 1.5.1.20), encoded by fig|6666666.670881.peg.1790.